Reactions with no subsystem in an organism or community that the file does not name
Subsystem of E. coli iJR904 (bioasp/meneco-pp), a genome-scale metabolic model of an organism or community that the file does not name. It holds 13 reactions.

1. DsbC:glutathione thiotransferase
   Protein disulfide isomerase II (oxidized) + 2 Reduced glutathione -> Oxidized glutathione + Protein disulfide isomerase II (reduced)  (periplasm)

2. DsbD reductase
   Fused thiol:disulfide interchange protein (oxidized) + Reduced thioredoxin -> Fused thiol:disulfide interchange protein (reduced) + Oxidized thioredoxin  (cytosol)

3. Flavodoxin reductase (NADPH), EC 1.19.1.1, 1.19.1.
   Flavodoxin (oxidized) - obsolete + H+ + NADPH -> NADP+ + Flavodoxin (reduced) - obsolete  (cytosol)

4. Glutaredoxin reductase, EC 1.8.4.2
   Glutaredoxin (oxidized) + 2 Reduced glutathione -> Glutaredoxin (reduced) + Oxidized glutathione  (cytosol)

5. KAT2
   3-Oxohexanoyl-CoA + CoA -> Butanoyl-CoA + Acetyl-CoA  (cytosol)

6. KAT4
   3-Oxodecanoyl-CoA + CoA -> Octanoyl-CoA (n-C8:0CoA) + Acetyl-CoA  (cytosol)

7. KAT5
   3-Oxododecanoyl-CoA + CoA -> Decanoyl-CoA (n-C10:0CoA) + Acetyl-CoA  (cytosol)

8. KAT8
   3oodcoa + CoA -> Palmitoyl-CoA (n-C16:0CoA) + Acetyl-CoA  (cytosol)

9. ODECOAI
   Octadecenoyl-CoA (n-C18:1CoA) -> Trans-Octadec-2-enoyl-CoA  (cytosol)

10. Phosphonate hydrogenase (periplasm)
   H2O + Phosphonate -> Hydrogen + Phosphate  (periplasm)

11. Superoxide dismutase, EC 1.15.1.1
   2 H+ + 2 Superoxide anion -> Hydrogen peroxide + O2  (periplasm)

12. TDECOAI
   Tetradecenoyl-CoA (n-C14:1CoA) -> Trans-Tetradec-2-enoyl-CoA  (cytosol)

13. VPAMT
   3-Methyl-2-oxobutanoate + ala-L -> Pyruvate + val-L  (cytosol)